# De Novo Triacylglycerol Biosynthesis TG(14:0/18:0/20:3(5Z,8Z,11Z)) (SMP0064045, PW065055)

Organism: Mus musculus
Category: Metabolic

## Description
A triglyceride (TG, triacylglycerol, TAG, or triacylglyceride) is an ester derived from glycerol and three fatty acids. Triglycerides are the main constituents of body fat in humans and other animals, as well as vegetable fat. They are also present in the blood to enable the bidirectional transference of adipose fat and blood glucose from the liver, and are a major component of human skin oils (Wikipedia). De novo biosynthesis of triglycerides is also known as the phosphatidic acid pathway, and it is mainly associated with the liver and adipose tissue. All membrane-localized enzymes are coloured dark green in the image. First, dihydroxyacetone phosphate (or glycerone phosphate) from glycolysis is used by the cytosolic enzyme glycerol-3-phosphate dehydrogenase [NAD(+)] to synthesize sn-glycerol 3-phosphate. Second, the mitochondrial outer membrane enzyme glycerol-3-phosphate acyltransferase esterifies an acyl-group to the sn-1 position of sn-glycerol 3-phosphate to form 1-acyl-sn-glycerol 3-phosphate (lysophosphatidic acid or LPA). The next three steps are localized to the endoplasmic reticulum membrane. The enzyme 1-acyl-sn-glycerol-3-phosphate acyltransferase converts LPA into phosphatidic acid (1,2-diacyl-sn-glycerol 3-phosphate) by esterifying an acyl-group to the sn-2 position of the glycerol backbone. Next, magnesium-dependent phosphatidate phosphatase catalyzes the conversion of phosphatidic acid into diacylglycerol. Last, the enzyme diacylglycerol O-acyltransferase synthesizes triacylglycerol from diacylglycerol and a fatty acyl-CoA.

## Reactions
1. NADH + Dihydroxyacetone phosphate + Hydrogen Ion => NAD + Glycerol 3-phosphate; catalysed by Glycerol-3-phosphate dehydrogenase [NAD(+)], cytoplasmic (Gpd1)
2. Tetradecanoyl-CoA + Glycerol 3-phosphate => Coenzyme A + LPA(14:0/0:0); catalysed by Glycerol-3-phosphate acyltransferase 1, mitochondrial (Gpam)
3. Transport: LPA(14:0/0:0) [Mitochondrial Outer Membrane] => LPA(14:0/0:0) [Endoplasmic Reticulum Membrane]
4. Stearoyl-CoA + LPA(14:0/0:0) => Coenzyme A + PA(14:0/18:0); catalysed by 1-acyl-sn-glycerol-3-phosphate acyltransferase beta (Agpat2)
5. Water + PA(14:0/18:0) => DG(14:0/18:0/0:0) + Phosphate; catalysed by Phosphatidate phosphatase LPIN1 (Lpin1)
6. DG(14:0/18:0/0:0) + Meadoyl-CoA => Coenzyme A + TG(14:0/18:0/20:3(5Z,8Z,11Z)); catalysed by Diacylglycerol O-acyltransferase 1 (Dgat1)

## Linked pathways
Glycolysis via Dihydroxyacetone phosphate

## Proteins
Diacylglycerol O-acyltransferase 1 (Dgat1, Q9Z2A7); Glycerol-3-phosphate acyltransferase 1, mitochondrial (Gpam, Q61586); Phosphatidate phosphatase LPIN1 (Lpin1, Q91ZP3); 1-acyl-sn-glycerol-3-phosphate acyltransferase beta (Agpat2, Q8K3K7); Glycerol-3-phosphate dehydrogenase [NAD(+)], cytoplasmic (Gpd1, P13707)

## Metabolites
Coenzyme A; DG(14:0/18:0/0:0); Dihydroxyacetone phosphate; Glycerol 3-phosphate; Hydrogen Ion; LPA(14:0/0:0); Meadoyl-CoA; NAD; NADH; PA(14:0/18:0); Phosphate; Stearoyl-CoA; TG(14:0/18:0/20:3(5Z,8Z,11Z)); Tetradecanoyl-CoA; Water